Path2Models BMID000000142225: Pyruvate metabolism
Organism: Listeria monocytogenes serotype 4b str. LL195
32 reactions and 41 genes.
The model assigns no subsystems; reactions are grouped by the KEGG pathway of their KEGG reaction, so a group may be only a fragment of its pathway. Arrows are two-way because the pipeline did not curate directions.

- CoA + acetoacetyl-CoA(4-) ⇌ 2 acetyl-CoA(4-) in the intracellular. Acetyl-CoA:acetyl-CoA C-acetyltransferase (EC 2.3.1.16, 2.3.1.9), encoded by BN389_14400.
- dihydrolipoylprotein + acetyl-CoA(4-) ⇌ CoA + [Dihydrolipoyllysine-residue acetyltransferase] S-acetyldihydrolipoyllysine in the intracellular. acetyl-CoA:enzyme N6-(dihydrolipoyl)lysine S-acetyltransferase (EC 2.3.1.12), encoded by BN389_10850 or BN389_10830 or BN389_10840 or BN389_10870 or BN389_13950.
- H(+) + [Dihydrolipoyllysine-residue acetyltransferase] S-acetyldihydrolipoyllysine + Thiamine diphosphate ⇌ 2-Hydroxyethyl-ThPP + Enzyme N6-(lipoyl)lysine in the intracellular. R03270 (EC 1.2.4.1), encoded by BN389_10830 or BN389_10840 or BN389_10850 or BN389_10870 or BN389_13950.
- H(+) + H(+) + pyruvate + Thiamine diphosphate ⇌ CO(2) + 2-Hydroxyethyl-ThPP in the intracellular. pyruvate:thiamin diphosphate acetaldehydetransferase (decarboxylating) (EC 1.2.4.1, 2.2.1.6, 4.1.1.1), encoded by BN389_10830 or BN389_10840 or BN389_20020 or BN389_20030 or BN389_20250 or BN389_10850 or BN389_10870 or BN389_13950.
- NAD(+) + (S)-malate ⇌ NADH(2-) + CO(2) + pyruvate in the intracellular. (S)-malate:NAD+ oxidoreductase (decarboxylating) (EC 1.1.1.38, 1.1.1.39, 1.1.1.40, 4.1.1.3), encoded by BN389_19400.
- H(+) + pyruvate + dioxygen + phosphate ⇌ CO(2) + hydrogen peroxide + acetyl phosphate(2-) in the intracellular. Pyruvate:oxygen 2-oxidoreductase (phosphorylating) (EC 1.2.3.3), encoded by BN389_07680.
- CoA + acetyl phosphate(2-) ⇌ acetyl-CoA(4-) + phosphate in the intracellular. acetyl-CoA:phosphate acetyltransferase (EC 2.3.1.8), encoded by BN389_21330.
- H2O + acetyl-CoA(4-) + 3-methyl-2-oxobutanoate ⇌ H(+) + CoA + (2S)-2-isopropylmalate(2-) in the intracellular. acetyl-CoA:3-methyl-2-oxobutanoate C-acetyltransferase (thioester-hydrolysing, carboxymethyl-forming) (EC 2.3.3.13, 4.1.3.12), encoded by BN389_20050.
- H(+) + NADH(2-) + acetyl-CoA(4-) ⇌ CoA + acetaldehyde + NAD(+) in the intracellular. acetaldehyde:NAD+ oxidoreductase (CoA-acetylating) (EC 1.2.1.10), encoded by BN389_16580.
- H(+) + NADH(2-) + pyruvate ⇌ (S)-lactate + NAD(+) in the intracellular. (S)-Lactate:NAD+ oxidoreductase (EC 1.1.1.27), encoded by BN389_02240 or BN389_15590 or BN389_16950.
- 2 H(+) + pyruvate + 2 ferrocytochrome c ⇌ (S)-lactate + 2 ferricytochrome c in the intracellular. (S)-Lactate:ferricytochrome-c 2-oxidoreductase (EC 1.1.2.3), encoded by BN389_02240 or BN389_15590 or BN389_16950.
- pyruvate + (S)-malate ⇌ (S)-lactate + oxaloacetate in the intracellular. (S)-Lactate:oxaloacetate oxidoreductase (EC 1.1.99.7), encoded by BN389_02240 or BN389_15590 or BN389_16950.
- pyruvate + ATP + bicarbonate ⇌ H(+) + oxaloacetate + ADP + phosphate in the intracellular. Pyruvate:carbon-dioxide ligase (ADP-forming) (EC 6.4.1.1), encoded by BN389_11010.
- H(+) + oxaloacetate ⇌ CO(2) + pyruvate in the intracellular. oxaloacetate carboxy-lyase (pyruvate-forming) (EC 1.1.1.38, 1.1.1.40, 4.1.1.-, 4.1.1.3), encoded by BN389_11010.
- H(+) + CO(2) + reduced ferredoxin + acetyl-CoA(4-) ⇌ CoA + oxidized ferredoxin + pyruvate in the intracellular. pyruvate:ferredoxin 2-oxidoreductase (CoA-acetylating) (EC 1.2.7.-, 1.2.7.1), encoded by BN389_10830 or BN389_10840 or BN389_10850 or BN389_10870 or BN389_13950 or BN389_14320 or BN389_19420 or BN389_08570.
- pyruvate + ATP ⇌ H(+) + ADP + phosphoenolpyruvate in the intracellular. ATP:pyruvate 2-O-phosphotransferase (EC 2.7.1.40), encoded by BN389_15950 or BN389_19540 or BN389_04380.
- pyruvate + ATP + phosphate ⇌ H(+) + diphosphate(3-) + AMP + phosphoenolpyruvate in the intracellular. ATP:pyruvate,phosphate phosphotransferase (EC 2.7.9.1), encoded by BN389_18920.
- H2O + pyruvate + ATP ⇌ 2 H(+) + AMP + phosphoenolpyruvate + phosphate in the intracellular. ATP:pyruvate,water phosphotransferase (EC 2.7.9.2), encoded by BN389_04380 or BN389_15950.
- pyruvate + ribonucleoside triphosphate ⇌ ribonucleoside diphosphate + phosphoenolpyruvate in the intracellular. NTP:pyruvate O2-phosphotransferase (EC 2.7.1.40), encoded by BN389_15950 or BN389_04380.
- H(+) + acetate + ATP ⇌ diphosphate(3-) + acetyl AMP in the intracellular. ATP:acetate adenylyltransferase (EC 6.2.1.1), encoded by BN389_26890.
- H(+) + AMP + acetyl-CoA(4-) ⇌ CoA + acetyl AMP in the intracellular. acetyl adenylate:CoA acetyltransferase (EC 6.2.1.1), encoded by BN389_26890.
- acetyl phosphate(2-) + phosphate ⇌ diphosphate(3-) + acetate in the intracellular. diphosphate:acetate phosphotransferase (EC 2.7.2.12), encoded by BN389_11870 or BN389_16060.
- acetyl phosphate(2-) + ADP ⇌ acetate + ATP in the intracellular. ATP:acetate phosphotransferase (EC 2.7.2.1, 2.7.2.15), encoded by BN389_11870 or BN389_16060.
- acetate + propionyl-CoA(4-) ⇌ acetyl-CoA(4-) + propionate in the intracellular. Acetyl-CoA:propanoate CoA-transferase (EC 2.8.3.1), encoded by BN389_22050.
- CoA + pyruvate ⇌ acetyl-CoA(4-) + formate in the intracellular. Acetyl-CoA:formate C-acetyltransferase (EC 1.97.1.4, 2.3.1.54), encoded by BN389_14320 or BN389_19420 or BN389_10830 or BN389_10840 or BN389_10850 or BN389_10870 or BN389_13950.
- H(+) + malonyl-CoA(5-) + ADP + phosphate ⇌ acetyl-CoA(4-) + ATP + bicarbonate in the intracellular. Acetyl-CoA:carbon-dioxide ligase (ADP-forming) (EC 6.4.1.2), encoded by BN389_13800 or BN389_13810 or BN389_15970 or BN389_15980.
- CoA + acetate + ATP ⇌ acetyl-CoA(4-) + ADP + phosphate in the intracellular. Acetate:CoA ligase (ADP-forming) (EC 6.2.1.13), encoded by BN389_26890.
- H2O + acetyl phosphate(2-) ⇌ H(+) + acetate + phosphate in the intracellular. Acetyl phosphate phosphohydrolase (EC 3.6.1.7), encoded by BN389_14060.
- H(+) + NADH(2-) + Enzyme N6-(lipoyl)lysine ⇌ dihydrolipoylprotein + NAD(+) in the intracellular. enzyme N6-(dihydrolipoyl)lysine:NAD+ oxidoreductase (EC 1.8.1.4), encoded by BN389_10870 or BN389_13950 or BN389_13960 or BN389_13970 or BN389_13980 or BN389_10830 or BN389_10840 or BN389_10850.
- methylglyoxal + glutathione ⇌ (R)-S-lactoylglutathionate(1-) in the intracellular. (R)-S-Lactoylglutathione methylglyoxal-lyase (isomerizing) (EC 4.4.1.5), encoded by BN389_04340 or BN389_22010.
- succinate(2-) + Ubiquinone ⇌ Ubiquinol + fumarate(2-) in the intracellular. Succinate:ubiquinone oxidoreductase (EC 1.3.5.1), encoded by BN389_03790.
- H2O + fumarate(2-) ⇌ (S)-malate in the intracellular. (S)-malate hydro-lyase (fumarate-forming) (EC 4.2.1.2), encoded by BN389_22580.